Exchange and demand reactions in Intestinimonas butyriciproducens
Subsystem of 1297617.0 (lanl/friendlyNets), a genome-scale metabolic model of Intestinimonas butyriciproducens. It holds 89 reactions.

Boundary reactions, extracellular space, both ways: H+; Fumarate; Ornithine; Galactose; Succinate; L-methionine R-oxide; Pb; L-alanylglycine; ala-L-Thr-L; PPi; ala-L-glu-L; Cd2+; Cbl; Glycerol-3-phosphate; Cu2+; L-Leucine; chromate; Cys-Gly; (R)-3-Hydroxybutanoate; NH3; L-Arginine; Ni2+; K+; Gly-Met; Phosphate; L-Methionine; Citrate; ala-L-asp-L; L-Isoleucine; Taurine; Gly-Phe; Spermidine; D-Methionine; Gly-Cys; L-Lysine; Putrescine; Gly-Gln; Riboflavin; Vitamin B12r; Fe2+; Maltose; Acetoacetate; Butyrate; Formate; Gly-Tyr; fe3; Na+; Co2+; L-Methionine S-oxide; Hg2+; Ala-Leu; Nitrate; Aminoethanol; gly-asp-L; gly-pro-L; Mg; Gly-Leu; BIOT; Vitamin B12; gly-glu-L; L-Valine; Ala-Gln; Uracil; met-L-ala-L; gly-asn-L; Ala-His; Calomide; Ala-Ala; H2O; O2; CO2; Enterobactin; Fe-enterochlin.

Boundary reactions, cytosol, leaves the system: Biomass; glycogen(n-1); S-Adenosyl-4-methylthio-2-oxobutanoate.

Boundary reactions, extracellular space, enters the system: NADP; Thiamin; Mn2+; Folate; Nicotinamide ribonucleotide; AMP; Zn2+; Ca2+; CoA; Heme; Cl-; 1,2-Diacyl-sn-glycerol dioctadecanoyl.

Boundary reactions, extracellular space, leaves the system: 7-8-Diaminononanoate.